One subsystem of AGORA2 Acinetobacter baumannii ABNIH3, a genome-scale metabolic model of Acinetobacter baumannii ABNIH3, version 2.01: 11 reactions and 18 genes.

reaction | equation | compartment | EC | gene rule | PMID
D-alanine--D-alanine ligase (EC 6.3.2.4) | 2 D-alanine + ATP → ADP + D-Alanyl-D-alanine + H+ + phosphate | cytosol | 6.3.2.4 | - | -
Alanine Racemase | L-alanine ⇌ D-alanine | cytosol | 5.1.1.1 | 992404.3.865.peg or 992404.3.2662.peg | -
D-Amino acid dehydrogenase | D-alanine + FAD + H2O → FADH2 + Ammonium + Pyruvate | cytosol | 1.4.99.1 | ABNIH3_RS29090 or ABNIH3_RS25990 | -
ala-L[c]:3-oxopropanoate aminotransferase | 2-methyl-3-oxopropanoate + L-alanine ⇌ (S)-3-aminoisobutyric acid + Pyruvate | cytosol | 2.6.1.18 | ABNIH3_RS35365 | -
Argininosuccinate Lyase | N(omega)-(L-Arginino)succinate ⇌ L-arginine + Fumarate | cytosol | 4.3.2.1 | 992404.3.1249_25.peg or 992404.3.3267_26.peg | -
Argininosuccinate Synthase | L-aspartate + ATP + L-citrulline → AMP + N(omega)-(L-Arginino)succinate + H+ + Diphosphate | cytosol | 6.3.4.5 | 992404.3.987_23.peg | -
Asparagine Synthase (Glutamine-Hydrolysing) | L-aspartate + ATP + L-glutamine + H2O → AMP + L-asparagine + L-glutamate + H+ + Diphosphate | cytosol | 6.3.5.4 | - | -
L-Asparagine Amidohydrolase / Cyanoamino Acid Metabolism / Nitrogen Metabolism Ec:3.5.1.1 Ec:3.5.1.38 | L-asparagine + H2O → L-aspartate + Ammonium | cytosol | 3.5.1.38 | 992404.3.3112_16.peg | -
L-aspartate 4-carboxy-lyase (L-alanine-forming) irreversible | L-aspartate + H+ → L-alanine + CO2 | cytosol | - | 992404.3.2691.peg | -
L-aspartase | L-aspartate → Fumarate + Ammonium | cytosol | 4.3.1.1 | ABNIH3_RS30740 | -
Aspartate Transaminase | 2-Oxoglutarate + L-aspartate ⇌ L-glutamate + Oxaloacetate | cytosol | 2.6.1.1 | 992404.3.2137.peg or 992404.3.2152.peg or 992404.3.2776.peg or 992404.3.3325.peg or 992404.3.3705.peg or 992404.3.3771.peg or 992404.3.938.peg | -

Subsystem: Alanine and aspartate metabolism